Starch and sucrose metabolism in Lachancea thermotolerans (strain ATCC 56472 / CBS 6340 / NRRL Y-8284)
Subsystem of Path2Models BMID000000140749, a genome-scale metabolic model of Lachancea thermotolerans (strain ATCC 56472 / CBS 6340 / NRRL Y-8284). It holds 20 reactions and 22 genes.
The model assigns no subsystems; reactions are grouped by the KEGG pathway of their KEGG reaction, so a group may be only a fragment of its pathway. Arrows are two-way because the pipeline did not curate directions.

- beta-D-fructofuranose 6-phosphate(2-) <-> alpha-D-glucose 6-phosphate(2-) in the intracellular. alpha-D-Glucose 6-phosphate ketol-isomerase (EC 5.3.1.9), encoded by PGI1 [KLTH0E12672g]. KEGG R02740.
- alpha-D-glucose 6-phosphate(2-) <-> alpha-D-glucose 1-phosphate(2-) in the intracellular. alpha-D-Glucose 1-phosphate 1,6-phosphomutase (EC 5.4.2.10, 5.4.2.2, 5.4.2.5, 5.4.2.6, 5.4.2.8), encoded by PRM15 [KLTH0C03872g] or PGM2 [KLTH0D04796g]. KEGG R00959.
- H(+) + diphosphate(3-) + UDP-D-glucose(2-) <-> H(+) + UTP (3-) + alpha-D-glucose 1-phosphate(2-) in the intracellular. UTP:alpha-D-glucose-1-phosphate uridylyltransferase (EC 2.7.7.9), encoded by KLTH0D07238g. KEGG R00289.
- linear maltodextrin + alpha-D-glucose 1-phosphate(2-) <-> starch + phosphate in the intracellular. 1,4-alpha-D-Glucan:orthophosphate alpha-D-glucosyltransferase (EC 2.4.1.1), encoded by GPH1 [KLTH0G02046g]. KEGG R02111, R06185.
- linear maltodextrin + alpha-D-glucose <-> starch + H2O in the intracellular. Dextrin 6-alpha-D-glucanohydrolase (EC 3.2.1.33), encoded by GDB1 [KLTH0A00726g]. KEGG R02109, R06158.
- linear maltodextrin <-> starch in the intracellular. 1,4-alpha-D-Glucan:1,4-alpha-D-glucan 6-alpha-D-(1,4-alpha-D-glucano)-transferase (EC 2.4.1.18), encoded by GLC3 [KLTH0H13794g]. KEGG R02110, R06186.
- starch + H2O <-> starch + alpha-D-glucose in the intracellular. 1,4-alpha-D-Glucan glucohydrolase (EC 3.2.1.10, 3.2.1.3), encoded by SGA1 [KLTH0G10142g]. KEGG R01790, R01791.
- H(+) + alpha-D-glucose 6-phosphate(2-) + ADP <-> ATP + alpha-D-glucose in the intracellular. ATP:alpha-D-glucose 6-phosphotransferase (EC 2.7.1.1, 2.7.1.2), encoded by GLK1 [KLTH0F01144g] or HXK2 [KLTH0G00440g]. KEGG R01786.
- sucrose + H2O <-> beta-D-fructofuranose + alpha-D-glucose in the intracellular. sucrose alpha-glucohydrolase (EC 3.2.1.20, 3.2.1.21, 3.2.1.22, 3.2.1.26, 3.2.1.48), encoded by KLTH0B00308g or KLTH0E17006g or SUC2 [KLTH0C03278g]. KEGG R00802, R06088.
- maltose + H2O <-> 2 alpha-D-glucose in the intracellular. maltose glucohydrolase (EC 3.2.1.20), encoded by KLTH0B00308g or KLTH0E17006g or GDB1 [KLTH0A00726g]. KEGG R00028, R06084.
- H2O + 1,3-beta-D-Glucan <-> 1,3-beta-D-Glucan + alpha-D-glucose in the intracellular. 1,4-alpha-D-Glucan glucohydrolase (EC 3.2.1.58), encoded by BGL2 [KLTH0B09658g] or EXG1 [KLTH0H06974g]. KEGG R03115, R06078.
- UDP + 1,3-beta-D-Glucan <-> 1,3-beta-D-Glucan + UDP-D-glucose(2-) in the intracellular. UDP-glucose:glycogen 4-alpha-D-glucosyltransferase (EC 2.4.1.34), encoded by FKS1 [KLTH0G17754g]. KEGG R03118, R06020.
- H(+) + UDP + alpha,alpha-trehalose 6-phosphate(2-) <-> alpha-D-glucose 6-phosphate(2-) + UDP-D-glucose(2-) in the intracellular. UDPglucose:D-glucose-6-phosphate 1-alpha-D-glucosyltransferase (EC 2.4.1.15), encoded by TPS3 [KLTH0C04488g] or TPS1 [KLTH0F11550g] or TPS2 [KLTH0H07546g]. KEGG R02737, R06226.
- H2O + Sucrose 6-phosphate <-> beta-D-fructofuranose + alpha-D-glucose 6-phosphate(2-) in the intracellular. Sucrose 6-phosphate fructohydrolase (EC 3.2.1.26, 3.2.1.-), encoded by SUC2 [KLTH0C03278g]. KEGG R03921.
- H2O + alpha-D-glucose 6-phosphate(2-) <-> phosphate + alpha-D-glucose in the intracellular. alpha-D-Glucose 6-phosphate phosphohydrolase (EC 3.1.3.9), encoded by GLK1 [KLTH0F01144g] or HXK2 [KLTH0G00440g]. KEGG R01788.
- H(+) + ADP + beta-D-fructofuranose 6-phosphate(2-) <-> beta-D-fructofuranose + ATP in the intracellular. ATP:D-fructose 6-phosphotransferase (EC 2.7.1.1, 2.7.1.4), encoded by GLK1 [KLTH0F01144g] or HXK2 [KLTH0G00440g]. KEGG R00760, R00867.
- UDP + linear maltodextrin <-> UDP-D-glucose(2-) + linear maltodextrin in the intracellular. UDP-glucose:glycogen 4-alpha-D-glucosyltransferase (EC 2.4.1.11), encoded by KLTH0H11418g. KEGG R00292, R06051.
- maltose <-> D-glucopyranose + linear maltodextrin in the intracellular. 1,4-alpha-D-Glucan:1,4-alpha-D-glucan 4-alpha-D-glycosyltransferase (EC 2.4.1.25), encoded by GDB1 [KLTH0A00726g] or KLTH0B00308g or KLTH0E17006g. KEGG R05196, R06069.
- alpha,alpha-trehalose + H2O <-> 2 D-glucopyranose in the intracellular. alpha,alpha-trehalose glucohydrolase (EC 3.2.1.28), encoded by ATH1 [KLTH0C05676g] or KLTH0G16434g. KEGG R00010, R06103.
- H2O + alpha,alpha-trehalose 6-phosphate(2-) <-> alpha,alpha-trehalose + phosphate in the intracellular. Trehalose-6-phosphate phosphohydrolase (EC 3.1.3.12), encoded by TPS3 [KLTH0C04488g] or TPS2 [KLTH0H07546g]. KEGG R02778, R06228.

Genes: PGI1, PRM15, PGM2, GLK1, HXK2, KLTH0D07238g, SUC2, KLTH0B00308g, KLTH0E17006g, FKS1, TPS3, TPS1, TPS2, KLTH0H11418g, GDB1, GLC3, ATH1, KLTH0G16434g, SGA1, GPH1, BGL2, EXG1